Microbial metabolism in diverse environments - Mycobacterium tuberculosis variant africanum (part 1 of 2)
KEGG pathway maf01120
Organism: Mycobacterium tuberculosis variant africanum (Prokaryotes > Bacteria > Actinomycetota > Mycobacterium)
Derived from the reference map by orthology, which does not show that the pathway is active here.
Class: Pathway map

Pentose phosphate pathway (Pentose phosphate cycle) (module M00004, complete in this genome)
(1) beta-D-Glucose 6-phosphate <=> D-Glucono-1,5-lactone 6-phosphate. beta-D-Glucose 6-phosphate + NADP+ <=> D-Glucono-1,5-lactone 6-phosphate + NADPH + H+ (R02736, EC 1.1.1.363, 1.1.1.49). Catalysed by glucose-6-phosphate 1-dehydrogenase: zwf1 (MAF_11370), zwf2 (MAF_14690). Alternatively: beta-D-Glucose 6-phosphate + NAD+ <=> D-Glucono-1,5-lactone 6-phosphate + NADH + H+ (R10907, EC 1.1.1.363). Catalysed by glucose-6-phosphate 1-dehydrogenase: zwf1, zwf2.
(2) D-Glucono-1,5-lactone 6-phosphate <=> 6-Phospho-D-gluconate. D-Glucono-1,5-lactone 6-phosphate + H2O <=> 6-Phospho-D-gluconate (R02035, EC 3.1.1.31). Catalysed by 6-phosphogluconolactonase: devB (MAF_14670).
(3) 6-Phospho-D-gluconate <=> D-Ribulose 5-phosphate. 6-Phospho-D-gluconate + NADP+ <=> D-Ribulose 5-phosphate + CO2 + NADPH + H+ (R01528, EC 1.1.1.44). Catalysed by 6-phosphogluconate dehydrogenase: gnd2 (MAF_11380), gnd1 (MAF_18660). Alternatively: 6-Phospho-D-gluconate + NAD+ <=> D-Ribulose 5-phosphate + CO2 + NADH + H+ (R10221, EC 1.1.1.343). Catalysed by 6-phosphogluconate dehydrogenase: gnd2, gnd1.
(4) D-Ribulose 5-phosphate <=> D-Xylulose 5-phosphate (R01529, EC 5.1.3.1). Catalysed by ribulose-phosphate 3-epimerase: rpe (MAF_14300).
(5) From the product of step 3: D-Ribulose 5-phosphate <=> D-Ribose 5-phosphate. D-Ribose 5-phosphate <=> D-Ribulose 5-phosphate (R01056, EC 5.3.1.6). Catalysed by ribose 5-phosphate isomerase B: MAF_24820.
(6) D-Ribose 5-phosphate + D-Xylulose 5-phosphate <=> Sedoheptulose 7-phosphate + D-Glyceraldehyde 3-phosphate. Sedoheptulose 7-phosphate + D-Glyceraldehyde 3-phosphate <=> D-Ribose 5-phosphate + D-Xylulose 5-phosphate (R01641, EC 2.2.1.1). Catalysed by transketolase: tkt (MAF_14710).
(7) Sedoheptulose 7-phosphate + D-Glyceraldehyde 3-phosphate <=> D-Erythrose 4-phosphate + D-Fructose 6-phosphate (R08575, EC 2.2.1.2). Catalysed by transaldolase: tal (MAF_14700).
(8) D-Erythrose 4-phosphate + D-Xylulose 5-phosphate <=> D-Fructose 6-phosphate + D-Glyceraldehyde 3-phosphate. D-Fructose 6-phosphate + D-Glyceraldehyde 3-phosphate <=> D-Erythrose 4-phosphate + D-Xylulose 5-phosphate (R01067, EC 2.2.1.1). Catalysed by transketolase: tkt.
(9) D-Fructose 6-phosphate <=> alpha-D-Glucose 6-phosphate. alpha-D-Glucose 6-phosphate <=> D-Fructose 6-phosphate (R13199, EC 5.3.1.9). Catalysed by glucose-6-phosphate isomerase: pgi (MAF_09550).
(10) alpha-D-Glucose 6-phosphate <=> beta-D-Glucose 6-phosphate (R02739, EC 5.3.1.9). Catalysed by glucose-6-phosphate isomerase: pgi.

Methylcitrate cycle (module M00982, complete in this genome)
(1) Oxaloacetate + Propanoyl-CoA <=> 2-Methylcitrate. 2-Methylcitrate + CoA <=> Propanoyl-CoA + Oxaloacetate + H2O (R00931, EC 2.3.3.5). Catalysed by 2-methylcitrate synthase: gltA1 (MAF_11470).
(2) 2-Methylcitrate <=> 2-Methyl-trans-aconitate. Reaction R11263. No gene is listed for this step.
(3) 2-Methyl-trans-aconitate <=> (Z)-But-2-ene-1,2,3-tricarboxylate. Reaction R11264. No gene is listed for this step.
Alternative to steps 2-3: 2-Methylcitrate <=> (Z)-But-2-ene-1,2,3-tricarboxylate. 2-Methylcitrate <=> (Z)-But-2-ene-1,2,3-tricarboxylate + H2O (R04424, EC 4.2.1.79). Catalysed by 2-methylcitrate dehydratase: MAF_11460.
(4) (Z)-But-2-ene-1,2,3-tricarboxylate <=> (2S,3R)-3-Hydroxybutane-1,2,3-tricarboxylate. (2S,3R)-3-Hydroxybutane-1,2,3-tricarboxylate <=> (Z)-But-2-ene-1,2,3-tricarboxylate + H2O (R04425, EC 4.2.1.99). Catalysed by aconitate hydratase A / 2-methylisocitrate dehydratase: acn (MAF_14980).
(5) (2S,3R)-3-Hydroxybutane-1,2,3-tricarboxylate <=> Succinate. (2S,3R)-3-Hydroxybutane-1,2,3-tricarboxylate <=> Pyruvate + Succinate (R00409, EC 4.1.3.30). Catalysed by isocitrate/methylisocitrate lyase: icl (MAF_04700), aceAa (MAF_19380), aceAb (MAF_19390).
(6) Succinate <=> Fumarate. Quinone + Succinate <=> Hydroquinone + Fumarate (R02164, EC 1.3.5.1). Catalysed by succinate dehydrogenase flavoprotein subunit: MAF_02490, sdhA (MAF_33300); succinate dehydrogenase iron-sulfur subunit: MAF_02480, sdhB (MAF_33310); succinate dehydrogenase cytochrome b subunit: sdhC (MAF_33280); succinate dehydrogenase membrane anchor subunit: sdhD (MAF_33290); succinate dehydrogenase flavoprotein subunit: frdA (MAF_15780); succinate dehydrogenase iron-sulfur subunit: frdB (MAF_15790); succinate dehydrogenase subunit C: frdC (MAF_15800); succinate dehydrogenase subunit D: frdD (MAF_15810).
(7) Fumarate <=> (S)-Malate. (S)-Malate <=> Fumarate + H2O (R01082, EC 4.2.1.2). Catalysed by fumarate hydratase, class II: fum (MAF_11130).
(8) (S)-Malate <=> Oxaloacetate. (S)-Malate + NAD+ <=> Oxaloacetate + NADH + H+ (R00342, EC 1.1.1.37). Catalysed by malate dehydrogenase: mdh (MAF_12590). Alternatively: (S)-Malate + Quinone <=> Oxaloacetate + Hydroquinone (R00361, EC 1.1.5.4). Catalysed by malate dehydrogenase (quinone): mqo (MAF_28570).

Assimilatory sulfate reduction, sulfate => H2S (module M00176, complete in this genome)
(1) Sulfate <=> Adenylyl sulfate. ATP + Sulfate <=> Diphosphate + Adenylyl sulfate (R00529, EC 2.7.7.4). Catalysed by bifunctional enzyme CysN/CysC: cysN (MAF_13070); sulfate adenylyltransferase subunit 2: cysD (MAF_13060).
(2) Adenylyl sulfate <=> 3'-Phosphoadenylyl sulfate. ATP + Adenylyl sulfate <=> ADP + 3'-Phosphoadenylyl sulfate (R00509, EC 2.7.1.25). Catalysed by bifunctional enzyme CysN/CysC: cysN.
(3) 3'-Phosphoadenylyl sulfate <=> Sulfite. Thioredoxin + 3'-Phosphoadenylyl sulfate <=> Thioredoxin disulfide + Sulfite + Adenosine 3',5'-bisphosphate (R02021, EC 1.8.4.8). Catalysed by phosphoadenosine phosphosulfate reductase: cysH (MAF_24060).
(4) Sulfite <=> Hydrogen sulfide. Hydrogen sulfide + 6 Oxidized ferredoxin + 3 H2O <=> Sulfite + 6 Reduced ferredoxin + 6 H+ (R00859, EC 1.8.7.1). Catalysed by sulfite reductase (ferredoxin): nirA (MAF_24050).

Dissimilatory nitrate reduction, nitrate => ammonia (module M00530, complete in this genome)
(1) Nitrate <=> Nitrite. Nitrite + Acceptor + H2O <=> Nitrate + Reduced acceptor (R00798, EC 1.7.99.-). Catalysed by nitrate reductase / nitrite oxidoreductase, alpha subunit: narG (MAF_11790); nitrate reductase / nitrite oxidoreductase, beta subunit: narH (MAF_11800); nitrate reductase gamma subunit: narI (MAF_11820). Alternatively: Nitrate + Hydroquinone <=> Nitrite + Quinone + H2O (R09497, EC 1.7.5.1). Catalysed by nitrate reductase / nitrite oxidoreductase, alpha subunit: narG; nitrate reductase / nitrite oxidoreductase, beta subunit: narH; nitrate reductase gamma subunit: narI.
(2) Nitrite <=> Ammonia. Ammonia + 3 NAD+ + 2 H2O <=> Nitrite + 3 NADH + 3 H+ (R00787, EC 1.7.1.15). Catalysed by nitrite reductase (NADH) large subunit: nirB (MAF_02530); nitrite reductase (NADH) small subunit: nirD (MAF_02540).

Phosphate acetyltransferase-acetate kinase pathway, acetyl-CoA => acetate (module M00579, complete in this genome)
(1) Acetyl-CoA <=> Acetyl phosphate. Acetyl-CoA + Orthophosphate <=> CoA + Acetyl phosphate (R00230, EC 2.3.1.8). Catalysed by phosphate acetyltransferase: pta (MAF_04100).
(2) Acetyl phosphate <=> Acetate. ATP + Acetate <=> ADP + Acetyl phosphate (R00315, EC 2.7.2.1). Catalysed by acetate kinase: ackA (MAF_04110).

Reductive citrate cycle (Arnon-Buchanan cycle) (module M00173, partly present)
(1) Acetyl-CoA <=> Pyruvate. 2 Reduced ferredoxin + Acetyl-CoA + CO2 + 2 H+ <=> 2 Oxidized ferredoxin + Pyruvate + CoA (R01196, EC 1.2.7.11). Catalysed by 2-oxoglutarate/2-oxoacid ferredoxin oxidoreductase subunit alpha: MAF_24720; 2-oxoglutarate/2-oxoacid ferredoxin oxidoreductase subunit beta: MAF_24710.
(2) Pyruvate <=> Phosphoenolpyruvate. ATP + Pyruvate + Orthophosphate <=> AMP + Phosphoenolpyruvate + Diphosphate (R00206, EC 2.7.9.1). Catalysed by pyruvate, orthophosphate dikinase: ppdK (MAF_11430).
(3) Phosphoenolpyruvate <=> Oxaloacetate. Reaction R00345. No gene is listed for this step.
Alternative to steps 2-3: Pyruvate <=> Oxaloacetate. ATP + Pyruvate + HCO3- <=> ADP + Orthophosphate + Oxaloacetate (R00344, EC 6.4.1.1). Catalysed by pyruvate carboxylase: pca (MAF_29720).
(4) Oxaloacetate <=> (S)-Malate. Reaction R00342 (mdh), as in step 8 of module M00982.
(5) (S)-Malate <=> Fumarate. Reaction R01082 (fum), as in step 7 of module M00982.
(6) Fumarate <=> Succinate. Reaction R02164 (MAF_02490, sdhA, MAF_02480, sdhB, sdhC, sdhD, frdA, frdB, frdC, frdD), as in step 6 of module M00982.
(7) Succinate <=> Succinyl-CoA. ATP + Succinate + CoA <=> ADP + Orthophosphate + Succinyl-CoA (R00405, EC 6.2.1.5). Catalysed by succinyl-CoA synthetase alpha subunit: sucD (MAF_09610); succinyl-CoA synthetase beta subunit: sucC (MAF_09600).
(8) Succinyl-CoA <=> 2-Oxoglutarate. 2 Reduced ferredoxin + Succinyl-CoA + CO2 + 2 H+ <=> 2 Oxidized ferredoxin + 2-Oxoglutarate + CoA (R01197, EC 1.2.7.11, 1.2.7.3). Catalysed by 2-oxoglutarate/2-oxoacid ferredoxin oxidoreductase subunit alpha: MAF_24720; 2-oxoglutarate/2-oxoacid ferredoxin oxidoreductase subunit beta: MAF_24710.
(9) 2-Oxoglutarate <=> Isocitrate. Isocitrate + NADP+ <=> 2-Oxoglutarate + CO2 + NADPH + H+ (R00267, EC 1.1.1.42). Catalysed by isocitrate dehydrogenase: icd2 (MAF_00660), icd1 (MAF_33550).
(10) Isocitrate <=> cis-Aconitate. Isocitrate <=> cis-Aconitate + H2O (R01900, EC 4.2.1.3). Catalysed by aconitate hydratase: acn.
(11) cis-Aconitate <=> Citrate. Citrate <=> cis-Aconitate + H2O (R01325, EC 4.2.1.3). Catalysed by aconitate hydratase: acn.
(12) Citrate <=> (3S)-Citryl-CoA. Reaction R01322. No gene is listed for this step.
(13) (3S)-Citryl-CoA <=> Oxaloacetate + Acetyl-CoA. Reaction R00354. No gene is listed for this step.

Reductive pentose phosphate cycle (Calvin cycle) (module M00165, partly present)
(1) CO2 + D-Ribulose 1,5-bisphosphate <=> 3-Phospho-D-glycerate. Reaction R00024. No gene is listed for this step.
(2) 3-Phospho-D-glycerate <=> 3-Phospho-D-glyceroyl phosphate. ATP + 3-Phospho-D-glycerate <=> ADP + 3-Phospho-D-glyceroyl phosphate (R01512, EC 2.7.2.3). Catalysed by phosphoglycerate kinase: pgk (MAF_14590).
(3) 3-Phospho-D-glyceroyl phosphate <=> D-Glyceraldehyde 3-phosphate. D-Glyceraldehyde 3-phosphate + Orthophosphate + NAD+ <=> 3-Phospho-D-glyceroyl phosphate + NADH + H+ (R01061, EC 1.2.1.12). Catalysed by glyceraldehyde 3-phosphate dehydrogenase (phosphorylating): gap (MAF_14580).
(4) D-Glyceraldehyde 3-phosphate <=> Glycerone phosphate (R01015, EC 5.3.1.1). Catalysed by triosephosphate isomerase (TIM): tpi (MAF_14600).
(5) D-Glyceraldehyde 3-phosphate + Glycerone phosphate <=> D-Fructose 1,6-bisphosphate. D-Fructose 1,6-bisphosphate <=> Glycerone phosphate + D-Glyceraldehyde 3-phosphate (R01068, EC 4.1.2.13). Catalysed by fructose-bisphosphate aldolase, class II: fba (MAF_03650).
(6) D-Fructose 1,6-bisphosphate <=> D-Fructose 6-phosphate. D-Fructose 1,6-bisphosphate + H2O <=> D-Fructose 6-phosphate + Orthophosphate (R00762, EC 3.1.3.11). Catalysed by fructose-1,6-bisphosphatase II: MAF_11140.
(7) D-Fructose 6-phosphate + D-Glyceraldehyde 3-phosphate <=> D-Erythrose 4-phosphate + D-Xylulose 5-phosphate. Reaction R01067 (tkt), as in step 8 of module M00004.
(8) D-Erythrose 4-phosphate + Glycerone phosphate <=> Sedoheptulose 1,7-bisphosphate. Sedoheptulose 1,7-bisphosphate <=> Glycerone phosphate + D-Erythrose 4-phosphate (R01829, EC 4.1.2.13). Catalysed by fructose-bisphosphate aldolase, class II: fba.
(9) From the product of step 7: D-Erythrose 4-phosphate + D-Fructose 6-phosphate <=> Sedoheptulose 7-phosphate + D-Glyceraldehyde 3-phosphate. Reaction R08575 (tal), as in step 7 of module M00004.
(10) From the product of step 8: Sedoheptulose 1,7-bisphosphate <=> Sedoheptulose 7-phosphate. Reaction R01845. No gene is listed for this step.
(11) Sedoheptulose 7-phosphate + D-Glyceraldehyde 3-phosphate <=> D-Ribose 5-phosphate + D-Xylulose 5-phosphate. Reaction R01641 (tkt), as in step 6 of module M00004.
(12) D-Ribose 5-phosphate <=> D-Ribulose 5-phosphate. Reaction R01056 (MAF_24820), as in step 5 of module M00004.
(13) From the product of step 11: D-Xylulose 5-phosphate <=> D-Ribulose 5-phosphate. Reaction R01529 (rpe), as in step 4 of module M00004.
(14) D-Ribulose 5-phosphate <=> D-Ribulose 1,5-bisphosphate. Reaction R01523. No gene is listed for this step.

F420 biosynthesis, archaea (module M00378, partly present)
(1) 5-Amino-6-(1-D-ribitylamino)uracil <=> 5-Amino-5-(4-hydroxybenzyl)-6-(D-ribitylimino)-5,6-dihydrouracil. 5-Amino-6-(1-D-ribitylamino)uracil + L-Tyrosine + S-Adenosyl-L-methionine <=> 5-Amino-5-(4-hydroxybenzyl)-6-(D-ribitylimino)-5,6-dihydrouracil + Iminoglycine + L-Methionine + 5'-Deoxyadenosine (R12161, EC 2.5.1.147). Catalysed by FO synthase: fbiC (MAF_11920).
(2) 5-Amino-5-(4-hydroxybenzyl)-6-(D-ribitylimino)-5,6-dihydrouracil <=> 7,8-Didemethyl-8-hydroxy-5-deazariboflavin. 5-Amino-5-(4-hydroxybenzyl)-6-(D-ribitylimino)-5,6-dihydrouracil + S-Adenosyl-L-methionine <=> 7,8-Didemethyl-8-hydroxy-5-deazariboflavin + Ammonia + L-Methionine + 5'-Deoxyadenosine (R12162, EC 4.3.1.32). Catalysed by FO synthase: fbiC.
(3) New starting compound: (2S)-2-Phospholactate <=> (2S)-Lactyl-2-diphospho-5'-guanosine. (2S)-2-Phospholactate + GTP <=> (2S)-Lactyl-2-diphospho-5'-guanosine + Diphosphate (R09397, EC 2.7.7.68). Catalysed by 2-phospho-L-lactate/phosphoenolpyruvate guanylyltransferase: MAF_29880.
(4) (2S)-Lactyl-2-diphospho-5'-guanosine + 7,8-Didemethyl-8-hydroxy-5-deazariboflavin <=> Coenzyme F420-0. 7,8-Didemethyl-8-hydroxy-5-deazariboflavin + (2S)-Lactyl-2-diphospho-5'-guanosine <=> Coenzyme F420-0 + GMP (R09398, EC 2.7.8.28). Catalysed by LPPG:FO 2-phospho-L-lactate transferase: fbiA (MAF_32720).
(5) Coenzyme F420-0 <=> Coenzyme F420-1. Coenzyme F420-0 + GTP + L-Glutamate <=> Coenzyme F420-1 + GDP + Orthophosphate (R09399, EC 6.3.2.31). Catalysed by dehydro coenzyme F420 reductase / coenzyme F420-0:L-glutamate ligase / coenzyme F420-1:gamma-L-glutamate ligase: fbiB (MAF_32730).
(6) Coenzyme F420-1 <=> Coenzyme F420. Coenzyme F420-1 + GTP + L-Glutamate <=> Coenzyme F420 + GDP + Orthophosphate (R09400, EC 6.3.2.34). Catalysed by dehydro coenzyme F420 reductase / coenzyme F420-0:L-glutamate ligase / coenzyme F420-1:gamma-L-glutamate ligase: fbiB.

Further reactions
Acetyl-CoA <=> Malonyl-CoA. ATP + Acetyl-CoA + HCO3- <=> ADP + Orthophosphate + Malonyl-CoA (R00742, EC 6.4.1.2). Catalysed by acetyl-CoA carboxylase carboxyl transferase subunit alpha: accD3 (MAF_09130); acetyl-CoA carboxylase biotin carboxyl carrier protein: TB7.3 (MAF_32300); acetyl-CoA/propionyl-CoA/long-chain acyl-CoA carboxylase, biotin carboxylase, biotin carboxyl carrier protein: accA3 (MAF_32960); acetyl-CoA/propionyl-CoA carboxylase carboxyl transferase subunit: accD6 (MAF_22580).
3-Hydroxypropionyl-CoA <=> Propenoyl-CoA. 3-Hydroxypropionyl-CoA <=> Propenoyl-CoA + H2O (R03045, EC 4.2.1.17). Catalysed by enoyl-CoA hydratase: echA8 (MAF_10830), echA12 (MAF_14940), echA13 (MAF_19580), echA14 (MAF_25010), echA17 (MAF_30460), echA20 (MAF_35620); 3-hydroxyacyl-CoA dehydrogenase / enoyl-CoA hydratase / 3-hydroxybutyryl-CoA epimerase: fadB (MAF_08690).
Propanoyl-CoA <=> (S)-Methylmalonyl-CoA. ATP + Propanoyl-CoA + HCO3- <=> ADP + Orthophosphate + (S)-Methylmalonyl-CoA (R01859, EC 6.4.1.3). Catalysed by propionyl-CoA carboxylase alpha subunit: accA2 (MAF_09820); propionyl-CoA carboxylase beta subunit: accD5 (MAF_32910); acetyl-CoA/propionyl-CoA/long-chain acyl-CoA carboxylase, biotin carboxylase, biotin carboxyl carrier protein: accA3; acetyl-CoA/propionyl-CoA carboxylase carboxyl transferase subunit: accD6.
(S)-Methylmalonyl-CoA <=> (R)-Methylmalonyl-CoA. (R)-Methylmalonyl-CoA <=> (S)-Methylmalonyl-CoA (R02765, EC 5.1.99.1). Catalysed by methylmalonyl-CoA/ethylmalonyl-CoA epimerase: MAF_13460.
(R)-Methylmalonyl-CoA <=> Succinyl-CoA (R00833, EC 5.4.99.2). Catalysed by methylmalonyl-CoA mutase: mutA (MAF_15160), mutB (MAF_15170).
Crotonoyl-CoA <=> (S)-3-Hydroxybutanoyl-CoA. (S)-3-Hydroxybutanoyl-CoA <=> Crotonoyl-CoA + H2O (R03026, EC 4.2.1.17). Catalysed by enoyl-CoA hydratase: echA8, echA12, echA13, echA14, echA17, echA20; 3-hydroxyacyl-CoA dehydrogenase / enoyl-CoA hydratase / 3-hydroxybutyryl-CoA epimerase: fadB.
(S)-3-Hydroxybutanoyl-CoA <=> Acetoacetyl-CoA. (S)-3-Hydroxybutanoyl-CoA + NAD+ <=> Acetoacetyl-CoA + NADH + H+ (R01975, EC 1.1.1.35). Catalysed by 3-hydroxyacyl-CoA dehydrogenase / enoyl-CoA hydratase / 3-hydroxybutyryl-CoA epimerase: fadB.
Acetoacetyl-CoA <=> Acetyl-CoA. 2 Acetyl-CoA <=> CoA + Acetoacetyl-CoA (R00238, EC 2.3.1.16, 2.3.1.9). Catalysed by acetyl-CoA C-acetyltransferase: fadA2 (MAF_02440), fadA (MAF_08680), MAF_09230, fadA3 (MAF_10870), fadA4 (MAF_13470), MAF_18890, ltp3 (MAF_35350), fadA5 (MAF_35580), fadA6 (MAF_35680); acetyl-CoA acyltransferase: fadA5 (MAF_35580), fadA6 (MAF_35680), ltp1 (MAF_27950).
2-Hydroxy-2,4-pentadienoate <=> 4-Hydroxy-2-oxopentanoate. 2-Hydroxy-2,4-pentadienoate + H2O <=> 4-Hydroxy-2-oxopentanoate (R02601, EC 4.2.1.80). Catalysed by 2-keto-4-pentenoate hydratase: MAF_35480.
4-Hydroxy-2-oxopentanoate <=> Pyruvate + Acetaldehyde. Acetaldehyde + Pyruvate <=> 4-Hydroxy-2-oxopentanoate (R00750, EC 4.1.3.39). Catalysed by 4-hydroxy 2-oxovalerate aldolase: mhpE (MAF_34840), MAF_35460.
Acetaldehyde <=> Acetyl-CoA. Acetaldehyde + CoA + NAD+ <=> Acetyl-CoA + NADH + H+ (R00228, EC 1.2.1.10). Catalysed by acetaldehyde dehydrogenase: MAF_35470.
(2S)-Ethylmalonyl-CoA <=> (2R)-Ethylmalonyl-CoA (R09979, EC 5.1.99.1). Catalysed by methylmalonyl-CoA/ethylmalonyl-CoA epimerase: MAF_13460.
Oxaloacetate + Acetyl-CoA <=> Citrate. Citrate + CoA <=> Acetyl-CoA + H2O + Oxaloacetate (R00351, EC 2.3.3.1, 2.3.3.5). Catalysed by citrate synthase: citA (MAF_08980), gltA2 (MAF_09050), gltA1.
Isocitrate <=> Oxalosuccinate. Isocitrate + NADP+ <=> Oxalosuccinate + NADPH + H+ (R01899, EC 1.1.1.42). Catalysed by isocitrate dehydrogenase: icd2, icd1.
Oxalosuccinate <=> 2-Oxoglutarate. Oxalosuccinate <=> 2-Oxoglutarate + CO2 (R00268, EC 1.1.1.42). Catalysed by isocitrate dehydrogenase: icd2, icd1.
2-Oxoglutarate <=> L-Glutamate. L-Glutamate + NADP+ + H2O <=> 2-Oxoglutarate + Ammonia + NADPH + H+ (R00248, EC 1.4.1.13). Catalysed by glutamate synthase (NADPH) large chain: gltB (MAF_38740); glutamate synthase (NADPH) small chain: gltD (MAF_38730).
5-Aminopentanoate <=> 5-Oxopentanoate. 5-Aminopentanoate + 2-Oxoglutarate <=> 5-Oxopentanoate + L-Glutamate (R02274, EC 2.6.1.48). Catalysed by 4-aminobutyrate aminotransferase / (S)-3-amino-2-methylpropionate transaminase / 5-aminovalerate transaminase: gabT (MAF_26060).
5-Oxopentanoate <=> Glutarate. 5-Oxopentanoate + NAD+ + H2O <=> Glutarate + NADH + H+ (R02401, EC 1.2.1.20). Catalysed by succinate-semialdehyde dehydrogenase / glutarate-semialdehyde dehydrogenase: gabD1 (MAF_02340), gabD2 (MAF_17500).
Glutaryl-CoA <=> Crotonoyl-CoA. Glutaryl-CoA + Electron-transferring flavoprotein <=> Crotonoyl-CoA + Reduced electron-transferring flavoprotein + CO2 (R02488, EC 1.3.8.6). Catalysed by glutaryl-CoA dehydrogenase: fadE7 (MAF_04020).
L-2-Aminoadipate 6-semialdehyde <=> L-2-Aminoadipate (R13037). Catalysed by L-aminoadipate-semialdehyde dehydrogenase: pcd (MAF_33040).
Glycine <=> L-Serine. 5,10-Methylenetetrahydrofolate + Glycine + H2O <=> Tetrahydrofolate + L-Serine (R00945, EC 2.1.2.1). Catalysed by glycine hydroxymethyltransferase: glyA2 (MAF_00700), glyA1 (MAF_11080).
D-Glycerate <=> 2-Phospho-D-glycerate. D-Glycerate + ATP <=> 2-Phospho-D-glycerate + ADP (R08572, EC 2.7.1.165). Catalysed by glycerate 2-kinase: MAF_22160.
2-Phospho-D-glycerate <=> Phosphoenolpyruvate. 2-Phospho-D-glycerate <=> Phosphoenolpyruvate + H2O (R00658, EC 4.2.1.11). Catalysed by enolase 1/2/3: eno (MAF_10330).
trans-Cinnamate <=> cis-3-(3-Carboxyethenyl)-3,5-cyclohexadiene-1,2-diol. trans-Cinnamate + Oxygen + NADH + H+ <=> cis-3-(3-Carboxyethenyl)-3,5-cyclohexadiene-1,2-diol + NAD+ (R06783, EC 1.14.12.19). Catalysed by 3-phenylpropionate/trans-cinnamate dioxygenase ferredoxin reductase component: MAF_18910.
5-Carboxy-2-pentenoyl-CoA <=> (3S)-3-Hydroxyadipyl-CoA. 5-Carboxy-2-pentenoyl-CoA + H2O <=> (3S)-3-Hydroxyadipyl-CoA (R06942, EC 4.2.1.17). Catalysed by enoyl-CoA hydratase: echA8, echA12, echA13, echA14, echA17, echA20; 3-hydroxyacyl-CoA dehydrogenase / enoyl-CoA hydratase / 3-hydroxybutyryl-CoA epimerase: fadB.
(3S)-3-Hydroxyadipyl-CoA <=> 3-Oxoadipyl-CoA. (3S)-3-Hydroxyadipyl-CoA + NAD+ <=> 3-Oxoadipyl-CoA + NADH + H+ (R06941, EC 1.1.1.157, 1.1.1.35). Catalysed by 3-hydroxybutyryl-CoA dehydrogenase: fadB2 (MAF_04710), fadB3 (MAF_17340); 3-hydroxyacyl-CoA dehydrogenase / enoyl-CoA hydratase / 3-hydroxybutyryl-CoA epimerase: fadB.
3-Oxoadipyl-CoA <=> Succinyl-CoA. Succinyl-CoA + Acetyl-CoA <=> CoA + 3-Oxoadipyl-CoA (R00829, EC 2.3.1.16). Catalysed by acetyl-CoA acyltransferase: fadA5, fadA6, ltp1.
Acetate <=> Acetyl-CoA. ATP + Acetate + CoA <=> AMP + Diphosphate + Acetyl-CoA (R00235, EC 6.2.1.1). Catalysed by acetyl-CoA synthetase: acs (MAF_36740).
10-Formyltetrahydrofolate <=> 5,10-Methenyltetrahydrofolate. 5,10-Methenyltetrahydrofolate + H2O <=> 10-Formyltetrahydrofolate + H+ (R01655, EC 3.5.4.9). Catalysed by methylenetetrahydrofolate dehydrogenase (NADP+) / methenyltetrahydrofolate cyclohydrolase: folD (MAF_33710).
5,10-Methenyltetrahydrofolate <=> 5,10-Methylenetetrahydrofolate. 5,10-Methylenetetrahydrofolate + NADP+ <=> 5,10-Methenyltetrahydrofolate + NADPH (R01220, EC 1.5.1.5). Catalysed by methylenetetrahydrofolate dehydrogenase (NADP+) / methenyltetrahydrofolate cyclohydrolase: folD.
(2R)-3-Sulfolactate <=> 3-Sulfopyruvate. (2R)-3-Sulfolactate + NAD+ <=> 3-Sulfopyruvate + NADH + H+ (R07136, EC 1.1.1.37). Catalysed by malate dehydrogenase: mdh.
L-Aspartate <=> 4-Phospho-L-aspartate. ATP + L-Aspartate <=> ADP + 4-Phospho-L-aspartate (R00480, EC 2.7.2.4). Catalysed by aspartate kinase: ask (MAF_37180).
4-Phospho-L-aspartate <=> L-Aspartate 4-semialdehyde. L-Aspartate 4-semialdehyde + Orthophosphate + NADP+ <=> 4-Phospho-L-aspartate + NADPH + H+ (R02291, EC 1.2.1.11). Catalysed by aspartate-semialdehyde dehydrogenase: asd (MAF_37170).
3-Oxopropanoate <=> Acetyl-CoA. 3-Oxopropanoate + CoA + NAD+ <=> Acetyl-CoA + CO2 + NADH + H+ (R00705, EC 1.2.1.18, 1.2.1.27). Catalysed by malonate-semialdehyde dehydrogenase (acetylating) / methylmalonate-semialdehyde dehydrogenase: mmsA (MAF_07640).
3-Oxopropanoate <=> Acetyl-CoA. 3-Oxopropanoate + CoA + NADP+ <=> Acetyl-CoA + CO2 + NADPH + H+ (R00706, EC 1.2.1.18). Catalysed by malonate-semialdehyde dehydrogenase (acetylating) / methylmalonate-semialdehyde dehydrogenase: mmsA.
D-Fructose 6-phosphate <=> D-Fructose 1,6-bisphosphate. ATP + D-Fructose 6-phosphate <=> ADP + D-Fructose 1,6-bisphosphate (R00756, EC 2.7.1.11). Catalysed by 6-phosphofructokinase 2: pfkB (MAF_20440); ATP-dependent phosphofructokinase / diphosphate-dependent phosphofructokinase: pfkA (MAF_30160).
Acetaldehyde <=> Acetate. Acetaldehyde + NAD+ + H2O <=> Acetate + NADH + H+ (R00710, EC 1.2.1.3). Catalysed by aldehyde dehydrogenase (NAD+): MAF_01470, aldA (MAF_07800).
Acetaldehyde <=> Acetate. Acetaldehyde + NADP+ + H2O <=> Acetate + NADPH + H+ (R00711, EC 1.2.1.-). Catalysed by aldehyde dehydrogenase: MAF_04610.
Glycolate <=> Glyoxylate. Glycolate + Oxygen <=> Glyoxylate + Hydrogen peroxide (R00475, EC 1.1.3.15). Catalysed by glycolate dehydrogenase FAD-linked subunit: MAF_12760, MAF_22880.
Glycolate <=> Glyoxylate. Glycolate + Acceptor <=> Glyoxylate + Reduced acceptor (R00476, EC 1.1.99.14). Catalysed by glycolate dehydrogenase FAD-linked subunit: MAF_12760, MAF_22880.
(S)-Malate <=> Glyoxylate. (S)-Malate + CoA <=> Acetyl-CoA + H2O + Glyoxylate (R00472, EC 2.3.3.9). Catalysed by malate synthase: glcB (MAF_18590).
Pyruvate <=> Phosphoenolpyruvate. ATP + Pyruvate <=> ADP + Phosphoenolpyruvate (R00200, EC 2.7.1.40). Catalysed by pyruvate kinase: pykA (MAF_16290).
Phosphoenolpyruvate <=> Enolpyruvoyl-2-diphospho-5'-guanosine. Phosphoenolpyruvate + GTP <=> Enolpyruvoyl-2-diphospho-5'-guanosine + Diphosphate (R12646, EC 2.7.7.105). Catalysed by 2-phospho-L-lactate/phosphoenolpyruvate guanylyltransferase: MAF_29880.
Enolpyruvoyl-2-diphospho-5'-guanosine + 7,8-Didemethyl-8-hydroxy-5-deazariboflavin <=> Dehydro coenzyme F420-0. Enolpyruvoyl-2-diphospho-5'-guanosine + 7,8-Didemethyl-8-hydroxy-5-deazariboflavin <=> GMP + Dehydro coenzyme F420-0 (R12648, EC 2.7.8.28). Catalysed by LPPG:FO 2-phospho-L-lactate transferase: fbiA.
Dehydro coenzyme F420-0 <=> Coenzyme F420-0. Coenzyme F420-0 + FMN <=> Dehydro coenzyme F420-0 + Reduced FMN (R12720, EC 1.3.8.17). Catalysed by dehydro coenzyme F420 reductase / coenzyme F420-0:L-glutamate ligase / coenzyme F420-1:gamma-L-glutamate ligase: fbiB.
Pyruvate <=> Acetyl-CoA. Pyruvate + CoA + NAD+ <=> Acetyl-CoA + CO2 + NADH + H+ (R00209, EC 1.2.1.104). Catalysed by pyruvate dehydrogenase E1 component: aceE (MAF_22520); dihydrolipoyl dehydrogenase: lpd (MAF_04650); pyruvate dehydrogenase E2 component (dihydrolipoyllysine-residue acetyltransferase): sucB (MAF_22260).
Succinate semialdehyde <=> Succinate. Succinate semialdehyde + NAD+ + H2O <=> Succinate + NADH + H+ (R00713, EC 1.2.1.16). Catalysed by succinate-semialdehyde dehydrogenase / glutarate-semialdehyde dehydrogenase: gabD1, gabD2.
Succinate semialdehyde <=> Succinate. Succinate semialdehyde + NADP+ + H2O <=> Succinate + NADPH + H+ (R00714, EC 1.2.1.16, 1.2.1.79). Catalysed by succinate-semialdehyde dehydrogenase / glutarate-semialdehyde dehydrogenase: gabD1, gabD2.
(S)-3-Hydroxybutanoyl-CoA <=> Acetoacetyl-CoA. (S)-3-Hydroxybutanoyl-CoA + NADP+ <=> Acetoacetyl-CoA + NADPH + H+ (R01976, EC 1.1.1.157). Catalysed by 3-hydroxybutyryl-CoA dehydrogenase: fadB2, fadB3.
Oxaloacetate <=> Phosphoenolpyruvate. GTP + Oxaloacetate <=> GDP + Phosphoenolpyruvate + CO2 (R00431, EC 4.1.1.32). Catalysed by phosphoenolpyruvate carboxykinase (GTP): pckA (MAF_02120).
Oxaloacetate <=> Phosphoenolpyruvate. ITP + Oxaloacetate <=> IDP + Phosphoenolpyruvate + CO2 (R00726, EC 4.1.1.32). Catalysed by phosphoenolpyruvate carboxykinase (GTP): pckA.
L-Glutamate <=> L-Glutamine. 2 L-Glutamate + NADP+ <=> L-Glutamine + 2-Oxoglutarate + NADPH + H+ (R00114, EC 1.4.1.13). Catalysed by glutamate synthase (NADPH) large chain: gltB; glutamate synthase (NADPH) small chain: gltD.
L-Glutamate <=> 2-Oxoglutarate. L-Glutamate + NAD+ + H2O <=> 2-Oxoglutarate + Ammonia + NADH + H+ (R00243, EC 1.4.1.2). Catalysed by glutamate dehydrogenase: gdh (MAF_24930).
2-Oxoglutarate <=> Succinyl-CoA. 2-Oxoglutarate + CoA + NAD+ <=> Succinyl-CoA + CO2 + NADH + H+ (R08549, EC 1.2.1.105). Catalysed by dihydrolipoyl dehydrogenase: lpd; multifunctional 2-oxoglutarate metabolism enzyme: sucA (MAF_12670).
L-Glutamate <=> 4-Aminobutanoate. L-Glutamate <=> 4-Aminobutanoate + CO2 (R00261, EC 4.1.1.15). Catalysed by glutamate decarboxylase: gadB (MAF_34470).
4-Aminobutanoate <=> Succinate semialdehyde. 4-Aminobutanoate + 2-Oxoglutarate <=> Succinate semialdehyde + L-Glutamate (R01648, EC 2.6.1.19). Catalysed by 4-aminobutyrate aminotransferase / (S)-3-amino-2-methylpropionate transaminase / 5-aminovalerate transaminase: gabT.
L-Glutamate <=> L-Glutamyl-tRNA(Glu). tRNA(Glu) + L-Glutamate + ATP <=> L-Glutamyl-tRNA(Glu) + Diphosphate + AMP (R05578, EC 6.1.1.17). Catalysed by glutamyl-tRNA synthetase: gltS (MAF_29970).
L-Glutamyl-tRNA(Glu) <=> (S)-4-Amino-5-oxopentanoate. L-Glutamyl-tRNA(Glu) + NADPH + H+ <=> (S)-4-Amino-5-oxopentanoate + tRNA(Glu) + NADP+ (R04109, EC 1.2.1.70). Catalysed by glutamyl-tRNA reductase: hemA (MAF_05160).
(S)-4-Amino-5-oxopentanoate <=> 5-Aminolevulinate. 5-Aminolevulinate <=> (S)-4-Amino-5-oxopentanoate (R02272, EC 5.4.3.8). Catalysed by glutamate-1-semialdehyde 2,1-aminomutase: hemL (MAF_05310).
5-Aminolevulinate <=> Porphobilinogen. 2 5-Aminolevulinate <=> Porphobilinogen + 2 H2O (R00036, EC 4.2.1.24). Catalysed by porphobilinogen synthase: hemB (MAF_05190).
Porphobilinogen <=> Hydroxymethylbilane. 4 Porphobilinogen + H2O <=> Hydroxymethylbilane + 4 Ammonia (R00084, EC 2.5.1.61). Catalysed by hydroxymethylbilane synthase: hemC (MAF_05170).
Hydroxymethylbilane <=> Uroporphyrinogen III. Hydroxymethylbilane <=> Uroporphyrinogen III + H2O (R03165, EC 4.2.1.75). Catalysed by uroporphyrinogen-III synthase: MAF_02610; uroporphyrinogen III methyltransferase / synthase: hemD (MAF_05180).
Uroporphyrinogen III <=> Precorrin 2. 2 S-Adenosyl-L-methionine + Uroporphyrinogen III <=> 2 S-Adenosyl-L-homocysteine + Precorrin 2 (R03194, EC 2.1.1.107). Catalysed by uroporphyrin-III C-methyltransferase / precorrin-2 dehydrogenase / sirohydrochlorin ferrochelatase: cysG (MAF_28520); uroporphyrinogen III methyltransferase / synthase: hemD.
Precorrin 2 <=> Sirohydrochlorin. Precorrin 2 + NAD+ <=> Sirohydrochlorin + NADH + H+ (R03947, EC 1.3.1.76). Catalysed by uroporphyrin-III C-methyltransferase / precorrin-2 dehydrogenase / sirohydrochlorin ferrochelatase: cysG.
Isocitrate <=> Glyoxylate. Isocitrate <=> Succinate + Glyoxylate (R00479, EC 4.1.3.1). Catalysed by isocitrate/methylisocitrate lyase: icl, aceAa, aceAb.
3-Phospho-D-glycerate <=> 3-Phosphonooxypyruvate. 3-Phospho-D-glycerate + NAD+ <=> 3-Phosphonooxypyruvate + NADH + H+ (R01513, EC 1.1.1.95). Catalysed by D-3-phosphoglycerate dehydrogenase / 2-oxoglutarate reductase: serA2 (MAF_07380), serA1 (MAF_30010).
